Phosphatidylcholine Biosynthesis PC(20:4(8Z,11Z,14Z,17Z)/18:1(11Z)) (PW132785)

Organism: Mus musculus
Category: Metabolic
Propagated by homology from PW015614

Summary
Phosphatidylcholines (PC) are a class of phospholipids that incorporate a phosphocholine headgroup into a diacylglycerol backbone. They are the most abundant phospholipid in eukaryotic cell membranes and has both structural and signalling roles. In eukaryotes, there exist two phosphatidylcholine biosynthesis pathways: the Kennedy pathway and the methylation pathway. The Kennedy pathway begins with the direct phosphorylation of free choline into phosphocholine followed by conversion into CDP-choline and subsequently phosphatidylcholine. It is the major synthesis route in animals. The methylation pathway involves the 3 successive methylations of phosphatidylethanolamine to form phosphatidylcholine. The first reaction of the Kennedy pathway involves the cytosol-localized enzyme choline/ethanolamine kinase catalyzing the conversion of choline into phosphocholine. Second, choline-phosphate cytidylyltransferase, localized to the endoplasmic reticulum membrane, catalyzes the conversion of phosphocholine to CDP-choline. Last, choline/ethanolaminephosphotransferase catalyzes phosphatidylcholine biosynthesis from CDP-choline. It requires either magnesium or manganese ions as cofactors. A parallel Kennedy pathway forms phosphatidylethanolamine from ethanolamine - the only difference being a different enzyme, ethanolamine-phosphate cytidylyltransferase, catalyzing the second step. Phosphatidylethanolamine is also synthesized from phosphatidylserine in the mitochondrial membrane by phosphatidylserine decarboxylase. Phosphatidylethanolamine funnels into the methylation pathway in which phosphatidylethanolamine N-methyltransferase (PEMT) then catalyzes three sequential N-methylation steps to convert phosphatidylethanolamine to phosphatidylcholine. PEMT uses S-adenosyl-L-methionine as a methyl donor.

Proteins
Ethanolamine-phosphate cytidylyltransferase (Pcyt2, Q922E4); Phosphatidylethanolamine N-methyltransferase (Pemt, Q61907); Phosphatidylethanolamine N-methyltransferase (Pemt, Q8R0I1); Choline-phosphate cytidylyltransferase; Choline/ethanolamine kinase; Choline/EthanolaminePhosphoTransferase

Genes in the diagram
Chka, Cept1

Metabolites
Adenosine diphosphate; Adenosine triphosphate; Carbon dioxide; CDP-Choline; CDP-ethanolamine; Choline; Cytidine monophosphate; Cytidine triphosphate; DG(20:4(8Z,11Z,14Z,17Z)/18:1(11Z)/0:0); Ethanolamine; Hydrogen Ion; O-Phosphoethanolamine; PC(20:4(8Z,11Z,14Z,17Z)/18:1(11Z)); PE(20:4(8Z,11Z,14Z,17Z)/18:1(11Z)); PE-NMe(20:4(8Z,11Z,14Z,17Z)/18:1(11Z)); PE-NMe2(20:4(8Z,11Z,14Z,17Z)/18:1(11Z)); Phosphorylcholine; PS(20:4(8Z,11Z,14Z,17Z)/18:1(11Z)); Pyrophosphate; S-Adenosylhomocysteine; S-Adenosylmethionine

Reactions among these elements
1. Ethanolamine + Adenosine triphosphate => O-Phosphoethanolamine + Adenosine diphosphate + Hydrogen Ion; catalyst: Choline/ethanolamine kinase (Chka)
2. Cytidine triphosphate + O-Phosphoethanolamine => Pyrophosphate + CDP-ethanolamine; catalyst: Ethanolamine-phosphate cytidylyltransferase (Pcyt2)
3. CDP-ethanolamine + DG(20:4(8Z,11Z,14Z,17Z)/18:1(11Z)/0:0) => Cytidine monophosphate + PE(20:4(8Z,11Z,14Z,17Z)/18:1(11Z)); catalyst: Choline/ethanolaminephosphotransferase
4. S-Adenosylmethionine + PE(20:4(8Z,11Z,14Z,17Z)/18:1(11Z)) => S-Adenosylhomocysteine + PE-NMe(20:4(8Z,11Z,14Z,17Z)/18:1(11Z)); catalyst: Phosphatidylethanolamine N-methyltransferase
5. PE-NMe(20:4(8Z,11Z,14Z,17Z)/18:1(11Z)) + S-Adenosylmethionine => PE-NMe2(20:4(8Z,11Z,14Z,17Z)/18:1(11Z)) + S-Adenosylhomocysteine; catalyst: Phosphatidylethanolamine N-methyltransferase
6. S-Adenosylmethionine + PE-NMe2(20:4(8Z,11Z,14Z,17Z)/18:1(11Z)) => S-Adenosylhomocysteine + PC(20:4(8Z,11Z,14Z,17Z)/18:1(11Z)); catalyst: Phosphatidylethanolamine N-methyltransferase
7. Choline + Adenosine triphosphate => Phosphorylcholine + Adenosine diphosphate; catalyst: Choline/ethanolamine kinase (Chka)
8. Phosphorylcholine + Cytidine triphosphate + Hydrogen Ion => CDP-Choline + Pyrophosphate; catalyst: Choline-phosphate cytidylyltransferase (Pcyt1a)
9. CDP-Choline + DG(20:4(8Z,11Z,14Z,17Z)/18:1(11Z)/0:0) => Cytidine monophosphate + Hydrogen Ion + PC(20:4(8Z,11Z,14Z,17Z)/18:1(11Z)); catalyst: Choline/ethanolaminephosphotransferase
10. PS(20:4(8Z,11Z,14Z,17Z)/18:1(11Z)) => PE(20:4(8Z,11Z,14Z,17Z)/18:1(11Z)) + Carbon dioxide; catalyst: Phosphatidylserine decarboxylase